PheL2_transposed_filled_constrained (YahyaFarooqi/AntiGEM): Threonine and Lysine Metabolism
Organism: Bacillus subtilis subsp. subtilis str. 168
9 reactions and 11 genes.
The model file names no subsystems; reactions are grouped by the subsystem or pathway that their identifiers have in BiGG, VMH, KEGG or MetaCyc, so a group may be only a fragment of its pathway.

- L-Aspartate + ATP -> 4-Phospho-L-aspartate + ADP in the cytosol. Aspartate kinase (EC 2.7.2.4), encoded by dapG or lysCA or thrD.
- 4-Phospho-L-aspartate + H+ + NADPH -> L-Aspartate 4-semialdehyde + NADP+ + Phosphate in the cytosol. Aspartate-semialdehyde dehydrogenase (EC 1.2.1.11), encoded by asd.
- L-Aspartate 4-semialdehyde + Pyruvate -> 2,3-Dihydrodipicolinate + 2 H2O + H+ in the cytosol. Dihydrodipicolinate synthase, encoded by dapA.
- 2,3-Dihydrodipicolinate + H+ + NADPH -> NADP+ + 2,3,4,5-Tetrahydrodipicolinate in the cytosol. Dihydrodipicolinate reductase (NADPH) (EC 1.3.1.26), encoded by dapB.
- L-Aspartate 4-semialdehyde + H+ + NADPH -> L-Homoserine + NADP+ in the cytosol. Homoserine dehydrogenase (NADPH) (EC 1.1.1.3), encoded by hom.
- ATP + L-Homoserine -> ADP + H+ + O-Phospho-L-homoserine in the cytosol. Homoserine kinase (EC 2.7.1.39), encoded by thrB.
- H2O + O-Phospho-L-homoserine -> Phosphate + L-Threonine in the cytosol. Threonine synthase (EC 4.2.3.1), encoded by thrC.
- LL-2,6-Diaminoheptanedioate -> Meso-2,6-Diaminoheptanedioate in the cytosol. Diaminopimelate epimerase (EC 5.1.1.7), encoded by dapF.
- Meso-2,6-Diaminoheptanedioate + H+ -> CO2 + L-Lysine in the cytosol. Diaminopimelate decarboxylase (EC 4.1.1.20), encoded by lysA.

Genes: asd, dapG, lysCA, thrD, lysA, dapF, dapB, dapA, hom, thrB, thrC